One subsystem of AGORA2 Escherichia coli DEC11C, a genome-scale metabolic model of Escherichia coli DEC11C, version 2.01: 21 reactions and 23 genes.

1. Lysine biosynthesis AAA pathway 2/AcetylCoA to Lysine
   N2-Acetyl-L-aminoadipyl-delta-phosphate + Nicotinamide adenine dinucleotide phosphate - reduced -> N2-Acetyl-L-aminoadipate semialdehyde + Nicotinamide adenine dinucleotide phosphate + hydrogenphosphate  (cytosol)
   Genes: WP_001289165.1 or BD61_RS06690 or WP_000799956.1

2. N2-(D-1-carboxylethyl)-L-lysine:NADP+ oxidoreductase (L-lysine-forming)
   Water + Lysopine + Nicotinamide adenine dinucleotide phosphate <-> proton + L-lysine + Nicotinamide adenine dinucleotide phosphate - reduced + Pyruvate  (cytosol)
   Genes: BD61_RS23400 or WP_001295331.1

3. Lysine 2,3-aminomutase (EC 5.4.3.2)
   L-lysine <-> (3S)-3,6-Diaminohexanoate  (cytosol)
   Genes: BD61_RS02965

4. lysine decarboxylase, EC 4.1.1.18
   proton + L-lysine -> 1,5-Diaminopentane + Carbon dioxide  (cytosol)
   Genes: (WP_001295380.1 or WP_000978651.1) or BD61_RS03030 or BD61_RS24505

5. Cadaverine aminotranferase
   1,5-Diaminopentane + 2-Oxoglutarate -> L-glutamate + Water + proton + Piperideine  (cytosol)

6. 5-aminopentanoate:2-oxoglutarate aminotransferase, EC 2.6.1.48
   5-Aminopentanoate + 2-Oxoglutarate <-> L-glutamate + 5-Oxopentanoate  (cytosol)

7. succinyldiaminopimelate transaminase, EC 2.6.1.17
   2-Oxoglutarate + N-Succinyl-LL-2,6-diaminoheptanedioate <-> L-glutamate + N-Succinyl-2-L-amino-6-oxoheptanedioate  (cytosol)
   Genes: 868188.3.4118_8.peg

8. glutarate-semialdehyde:NAD+ oxidoreductase, EC 1.2.1.20
   Water + Nicotinamide adenine dinucleotide + 5-Oxopentanoate <-> Glutarate + 2 proton + Nicotinamide adenine dinucleotide - reduced  (cytosol)

9. glutaryl-CoA synthetase, EC 6.2.1.6
   ATP + Coenzyme A + Glutarate -> ADP + glutaryl-CoA(5-) + hydrogenphosphate  (cytosol)

10. Piperideine dehydrogenase, EC 1.5.1
   2 Water + Nicotinamide adenine dinucleotide + Piperideine -> 5-Aminopentanoate + proton + Nicotinamide adenine dinucleotide - reduced  (cytosol)

11. Lysine racemase
   L-lysine <-> D-lysine  (cytosol)
   Genes: BD61_RS12715 or BD61_RS04325

12. D-2,6-Diaminohexanoic acid 5,6-aminomutase
   D-lysine <-> 2,5-Diaminohexanoate  (cytosol)
   Genes: WP_000045290.1

13. 4-hydroxy-tetrahydrodipicolinate synthase
   L-Aspartate 4-semialdehyde + Pyruvate <-> 4-hydroxy-tetrahydrodipicolinate + Water + proton  (cytosol)
   Genes: 868188.3.2983.peg

14. 4-hydroxy-tetrahydrodipicolinate reductase
   4-hydroxy-tetrahydrodipicolinate + proton + Nicotinamide adenine dinucleotide - reduced <-> Water + Nicotinamide adenine dinucleotide + 2,3,4,5-Tetrahydrodipicolinate  (cytosol)
   Genes: 868188.3.68.peg

15. tetrahydrodipicolinate succinylase, EC 2.3.1.117
   Water + Succinyl-CoA + 2,3,4,5-Tetrahydrodipicolinate -> Coenzyme A + N-Succinyl-2-L-amino-6-oxoheptanedioate  (cytosol)
   Genes: 868188.3.211.peg

16. N-acetyl-L,L-diaminopimelate deacetylase, EC 3.5.1.47
   Water + N6-Acetyl-LL-2,6-diaminoheptanedioate <-> LL-2,6-Diaminoheptanedioate + Acetate  (cytosol)
   Genes: 868188.3.4671_17.peg

17. diaminopimelate epimerase, EC 5.1.1.7
   LL-2,6-Diaminoheptanedioate <-> meso-2,6-Diaminoheptanedioate  (cytosol)
   Genes: WP_001160654.1 or BD61_RS04495

18. diaminopimelate decarboxylase, EC 4.1.1.20
   meso-2,6-Diaminoheptanedioate + proton -> Carbon dioxide + L-lysine  (cytosol)
   Genes: 868188.3.2683_21.peg

19. HMR 6975, EC 2.1.1.43
   S-Adenosyl-L-methionine + Peptidyl-L-lysine -> Protein N6-Methyl-L-Lysine + S-Adenosyl-L-homocysteine  (cytosol)
   Genes: BD61_RS13220

20. S-Adenosyl-L-Methionine:Cytochrome-C-L-Lysine N6-Methyltransferase, EC 2.1.1.43
   Protein N6-Methyl-L-Lysine + S-Adenosyl-L-methionine -> Protein N6,N6-dimethyl-L-lysine + S-Adenosyl-L-homocysteine  (cytosol)
   Genes: BD61_RS13220

21. succinyl-diaminopimelate desuccinylase, EC 3.5.1.18
   Water + N-Succinyl-LL-2,6-diaminoheptanedioate -> LL-2,6-Diaminoheptanedioate + Succinate  (cytosol)
   Genes: 868188.3.2974.peg

Genes: 868188.3.68.peg, 868188.3.2983.peg, WP_001289165.1, BD61_RS06690, WP_000799956.1, BD61_RS23400, WP_001295331.1, WP_000045290.1, 868188.3.4671_17.peg, 868188.3.2683_21.peg, WP_001160654.1, BD61_RS04495, BD61_RS13220, BD61_RS02965, WP_001295380.1, WP_000978651.1, BD61_RS03030, BD61_RS24505, BD61_RS12715, BD61_RS04325, 868188.3.2974.peg, 868188.3.4118_8.peg, 868188.3.211.peg

Subsystem: Lysine metabolism